1262883.0 (lanl/friendlyNets): genome-scale metabolic model of Eubacterium sp. CAG:192
File 1262883.0.xml in the GitHub repository lanl/friendlyNets.

The model has 846 reactions, 856 metabolites and 471 genes. Metabolites by compartment: cytosol 793, extracellular space 63.
The model file names no subsystems; reactions are grouped by the subsystem or pathway that their identifiers have in BiGG, VMH, KEGG or MetaCyc, so a group may be only a fragment of its pathway.

Subsystems (reactions, genes):
- Reactions with no subsystem: 226, 165
- Transport: 71, 48
- Exchange and demand reactions: 66, 0
- Purine metabolism: 46, 29
- Pyrimidine metabolism: 24, 22
- Fatty acid biosynthesis: 24, 12
- Phenylalanine, tyrosine and tryptophan biosynthesis: 21, 14
- Cysteine and methionine metabolism: 17, 11
- Porphyrin and chlorophyll metabolism: 16, 2
- Glycine, serine and threonine metabolism: 14, 12
- Glycolysis / Gluconeogenesis: 13, 18
- Pantothenate and CoA biosynthesis: 13, 7
- Nicotinate and nicotinamide metabolism: 13, 10
- Arginine and proline metabolism: 12, 9
- Alanine, aspartate and glutamate metabolism: 11, 18
- Lysine biosynthesis: 11, 7
- Terpenoid backbone biosynthesis: 11, 6
- Pentose phosphate pathway: 11, 10
- Galactose metabolism: 11, 9
- Ubiquinone and other terpenoid-quinone biosynthesis: 11, 3
- Histidine metabolism: 10, 10
- Valine, leucine and isoleucine biosynthesis: 10, 7
- Riboflavin metabolism: 9, 5
- One carbon pool by folate: 9, 7
- biotin biosynthesis I: 9, 3
- Folate biosynthesis: 8, 3
- Thiamine metabolism: 8, 6
- Amino sugar and nucleotide sugar metabolism: 8, 7
- Vitamin B6 metabolism: 7, 6
- Peptidoglycan biosynthesis: 6, 5
- Citrate cycle (TCA cycle): 6, 6
- Fatty acid elongation: 6, 1
- Starch and sucrose metabolism: 6, 6
- Propanoate metabolism: 6, 13
- Valine, leucine and isoleucine degradation: 5, 3
- Pyruvate metabolism: 5, 9
- Biotin metabolism: 5, 1
- Methane metabolism: 4, 4
- Streptomycin biosynthesis: 4, 4
- Glyoxylate and dicarboxylate metabolism: 3, 5
- Glycerophospholipid metabolism: 3, 2
- Carbon fixation in photosynthetic organisms: 3, 3
- superpathway of chorismate metabolism: 3, 1
- D-Glutamine and D-glutamate metabolism: 3, 3
- Butanoate metabolism: 3, 3
- ubiquinol-8 biosynthesis (eukaryotic): 3, 0
- glycine biosynthesis II: 3, 0
- L-methionine biosynthesis I: 3, 0
- Taurine and hypotaurine metabolism: 2, 2
- Fructose and mannose metabolism: 2, 2
- Nitrogen metabolism: 2, 1
- Glutathione metabolism: 2, 1
- ATP biosynthesis: 2, 5
- D-Alanine metabolism: 2, 2
- beta-Alanine metabolism: 2, 2
- long-chain fatty acid activation: 2, 1
- Benzoate degradation: 1, 1
- S-adenosyl-L-methionine cycle I: 1, 1
- Pentose and glucuronate interconversions: 1, 1
- superpathway of (Kdo)2-lipid A biosynthesis: 1, 1
- (aminomethyl)phosphonate degradation: 1, 1
- Fatty Acid Degradation: 1, 1
- L-lysine biosynthesis I: 1, 1
- Aminoacyl-tRNA biosynthesis: 1, 1
- rubber biosynthesis: 1, 1
- glycerol degradation V: 1, 1
- superpathway of methylglyoxal degradation: 1, 1
- ophiobolin F biosynthesis: 1, 1
- Sulfur metabolism: 1, 1
- Glycerolipid metabolism: 1, 1
- Lipopolysaccharide biosynthesis: 1, 2
- 9-decynoate biosynthesis: 1, 2
- sedoheptulose bisphosphate bypass: 1, 2
- Phenylalanine metabolism: 1, 3
- thiamine diphosphate biosynthesis I (E. coli): 1, 1
- methylerythritol phosphate pathway I: 1, 1
- glycogen degradation I: 1, 1
- Lysine degradation: 1, 0
- Tryptophan metabolism: 1, 0
- L-lysine degradation VII: 1, 0
- poly(ribitol phosphate) wall teichoic acid biosynthesis I (B. subtilis): 1, 0
- Synthesis and degradation of ketone bodies: 1, 0
- enterobacterial common antigen biosynthesis: 1, 0
- trehalose biosynthesis I: 1, 0
- Tyrosine metabolism: 1, 0
- mixed acid fermentation: 1, 0

Biomass reaction biomass: 0.00719528 Siroheme + 0.00719528 Calomide + 0.00719528 Mn2+ + 0.0251172 Phosphatidylglycerol dioctadecanoyl + 0.00719528 Heme + 0.0251172 Stearoylcardiolipin (B. subtilis) + 0.00309563 Stearoyllipoteichoic acid (n=24), linked, N-acetyl-D-glucosamine + 0.00309563 tcam + 0.00719528 GSH + 0.00309563 Stearoyllipoteichoic acid (n=24), linked, D-alanine substituted + 0.00719528 Cl- + 0.00719528 2-Demethylmenaquinone 8 + 0.0116907 dGTP + 0.00719528 S-Adenosyl-L-methionine + 0.409331 Glycine + 0.176189 L-Phenylalanine + RNA transcription + Protein biosynthesis + 0.161028 L-Proline + 0.00719528 Tetrahydrofolate + 0.00719528 FAD + 0.0544956 L-Tryptophan + 0.0151845 TTP + 0.0424026 GTP + 0.00309563 glycerol teichoic acid (n=45), linked, unsubstituted + 0.11104 L-Tyrosine + 0.186842 L-Threonine + 0.00309563 Stearoyllipoteichoic acid (n=24), linked, unsubstituted + 0.267561 L-Alanine + 0.00719528 Sulfate + 0.0261242 CTP + 0.00309563 Stearoyllipoteichoic acid (n=24), linked, glucose substituted + 0.261005 L-Glutamine + 0.0251172 phosphatidylethanolamine dioctadecanoyl + 41.2914 ATP + 0.00719528 NADP + 0.056954 L-Cysteine + 0.00719528 Fe2+ + 0.00719528 BIOT + 0.193398 L-Arginine + 0.00719528 Putrescine + 0.34746 L-Leucine + 0.00719528 UDP-N-acetylglucosamine + 0.00719528 CoA + 0.00719528 ACP + 0.00719528 Spermidine + 0.148326 L-Aspartate + 0.00719528 TPP + 0.00309563 glycerol teichoic acid (n=45), linked, D-ala substituted + 0.00719528 Mg + 0.00309563 Bactoprenyl diphosphate + 0.00719528 NAD + DNA replication + 0.261005 L-Glutamate + 0.00309563 Peptidoglycan polymer (n subunits) + 0.0151845 dATP + 0.00719528 FMN + 0.00719528 Ca2+ + 0.00719528 K+ + 0.216753 L-Serine + 0.00719528 Zn2+ + 0.00719528 Menaquinone 8 + 0.307716 L-Valine + 0.148326 L-Asparagine + 41.257 H+ + 0.0819482 L-Histidine + 0.113498 L-Methionine + 0.0116907 dCTP + 0.00719528 Riboflavin + 0.270429 L-Isoleucine + 0.0282247 UTP + 0.00719528 5-Methyltetrahydrofolate + 0.00719528 fe3 + 0.323695 L-Lysine + 0.00719528 10-Formyltetrahydrofolate + 0.00309563 glycerol teichoic acid (n=45), linked, glucose substituted + 0.00719528 Ubiquinone-8 + 0.00719528 Co2+ + 0.00719528 Cu2+ + 0.00719528 Pyridoxal phosphate => 0.00719528 Cobinamide + 0.00719528 apo-ACP + 0.00719528 Dimethylbenzimidazole + Biomass + 41.2498 Phosphate + 41.257 ADP + 0.0123825 Peptidoglycan polymer (n-1 subunits) + 45.354 H2O + 0.184897 PPi